# Metabolic pathways - Panthera pardus (leopard) (part 9 of 15)
KEGG pathway ppad01100
Organism: Panthera pardus (leopard) (Eukaryotes > Animals > Mammals > Carnivora)
Projected from a reference pathway through KEGG orthologs, so not all of it need apply to this organism.

[Further reactions]
(S)-Methylmalonate semialdehyde <=> L-3-Aminoisobutanoate. L-3-Aminoisobutanoate + 2-Oxoglutarate <=> (S)-Methylmalonate semialdehyde + L-Glutamate (R04188, EC 2.6.1.22). Catalysed by 4-aminobutyrate aminotransferase / (S)-3-amino-2-methylpropionate transaminase: ABAT.
2-Methylpropanoyl-CoA <=> [Dihydrolipoyllysine-residue (2-methylpropanoyl)transferase] S-(2-methylpropanoyl)dihydrolipoyllysine. 2-Methylpropanoyl-CoA + Enzyme N6-(dihydrolipoyl)lysine <=> CoA + [Dihydrolipoyllysine-residue (2-methylpropanoyl)transferase] S-(2-methylpropanoyl)dihydrolipoyllysine (R02662, EC 2.3.1.168). Catalysed by 2-oxoisovalerate dehydrogenase E2 component (dihydrolipoyl transacylase): DBT.
(9Z,12Z,15Z)-Octadecatrienoic acid <=> Phosphatidylcholine. Phosphatidylcholine + H2O <=> 1-Acyl-sn-glycero-3-phosphocholine + (9Z,12Z,15Z)-Octadecatrienoic acid (R07859, EC 3.1.1.4). Catalysed by secretory phospholipase A2: PLA2G3 (109253611), PLA2G12B (109264399), PLA2G2E (109274233), 109274235, PLA2G2D (109274236), PLA2G2F (109274237), PLA2G2C (109274238), PLA2G1B (109277541), 109278362; phospholipase B1, membrane-associated: PLB1 (109266508); cytosolic phospholipase A2: PLA2G4A (109253583), PLA2G4F (109263108), PLA2G4D (109263110), PLA2G4E (109263111); HRAS-like suppressor 3: 109246626.
Phosphatidylcholine <=> Phosphatidate. Phosphatidylcholine + H2O <=> Phosphatidate + Choline (R01310, EC 3.1.4.4). Catalysed by phospholipase D1/2: PLD2 (109246097), PLD1 (109275130); phospholipase D3/4: PLD3 (109256569), PLD4 (109257836).
Phosphatidylcholine <=> Phosphatidylserine. Phosphatidylcholine + L-Serine <=> Phosphatidylserine + Choline (R07377). Catalysed by phosphatidylserine synthase 1: PTDSS1 (109278054).
(9Z,12Z,15Z)-Octadecatrienoic acid <=> Phosphatidylcholine. Phosphatidylcholine + H2O <=> 2-Acyl-sn-glycero-3-phosphocholine + (9Z,12Z,15Z)-Octadecatrienoic acid (R07860, EC 3.1.1.32). Catalysed by HRAS-like suppressor 3: 109246626.
Phenylpyruvate <=> 2-Hydroxyphenylacetate. Phenylpyruvate + Oxygen <=> 2-Hydroxyphenylacetate + CO2 (R01372, EC 1.13.11.27). Catalysed by 4-hydroxyphenylpyruvate dioxygenase: HPD.
Phenylpyruvate <=> 2-Hydroxy-3-phenylpropenoate (R01378, EC 5.3.2.1). Catalysed by phenylpyruvate tautomerase: MIF (109259716).
L-Phenylalanine <=> Phenylpyruvate. L-Phenylalanine + H2O + Oxygen <=> Phenylpyruvate + Ammonia + Hydrogen peroxide (R00689, EC 1.4.3.2). Catalysed by L-amino-acid oxidase: IL4I1, 109254834.
Phenylacetic acid <=> Phenylacetaldehyde. Phenylacetaldehyde + NAD+ + H2O <=> Phenylacetic acid + NADH + H+ (R02536, EC 1.2.1.5). Catalysed by aldehyde dehydrogenase (NAD(P)+): ALDH3A1, ALDH3B2, ALDH3B1.
Phenylacetic acid <=> Phenylacetaldehyde. Phenylacetaldehyde + NADP+ + H2O <=> Phenylacetic acid + NADPH + H+ (R02537, EC 1.2.1.5). Catalysed by aldehyde dehydrogenase (NAD(P)+): ALDH3A1, ALDH3B2, ALDH3B1.
3-Fumarylpyruvate <=> Fumarate + Pyruvate. 3-Fumarylpyruvate + H2O <=> Fumarate + Pyruvate (R01085, EC 3.7.1.5). Catalysed by acylpyruvate hydrolase: FAHD1 (109278119).
Gentisate aldehyde <=> 2,5-Dihydroxybenzoate. 2,5-Dihydroxybenzoate + Hydrogen peroxide <=> Gentisate aldehyde + Oxygen + H2O (R02657, EC 1.2.3.1). Catalysed by aldehyde oxidase: 109254456.
L-Phenylalanine <=> Phenethylamine. L-Phenylalanine <=> Phenethylamine + CO2 (R00699, EC 4.1.1.28). Catalysed by aromatic-L-amino-acid/L-tryptophan decarboxylase: DDC.
L-Phenylalanine <=> L-Tyrosine. Tetrahydrobiopterin + L-Phenylalanine + Oxygen <=> Dihydrobiopterin + L-Tyrosine + H2O (R01795, EC 1.14.16.1). Catalysed by phenylalanine-4-hydroxylase: PAH (109265422).
L-Tyrosine + 3,4-Dihydroxy-L-phenylalanine <=> Dopaquinone. 3,4-Dihydroxy-L-phenylalanine + L-Tyrosine + Oxygen <=> Dopaquinone + 3,4-Dihydroxy-L-phenylalanine + H2O (R02078, EC 1.14.18.1). Catalysed by tyrosinase: TYR.
3-(4-Hydroxyphenyl)pyruvate <=> 2-Hydroxy-3-(4-hydroxyphenyl)propenoate (R03342, EC 5.3.2.1). Catalysed by phenylpyruvate tautomerase: MIF.
4-Hydroxyphenylacetaldehyde <=> 4-Hydroxyphenylacetate. 4-Hydroxyphenylacetaldehyde + NAD+ + H2O <=> 4-Hydroxyphenylacetate + NADH + H+ (R02695, EC 1.2.1.5). Catalysed by aldehyde dehydrogenase (NAD(P)+): ALDH3A1, ALDH3B2, ALDH3B1.
4-Hydroxyphenylacetaldehyde <=> 4-Hydroxyphenylacetate. 4-Hydroxyphenylacetaldehyde + NADP+ + H2O <=> 4-Hydroxyphenylacetate + NADPH + H+ (R02697, EC 1.2.1.5). Catalysed by aldehyde dehydrogenase (NAD(P)+): ALDH3A1, ALDH3B2, ALDH3B1.
Mandelonitrile <=> Prunasin. Prunasin + H2O <=> Mandelonitrile + D-Glucose (R02558, EC 3.2.1.21). Catalysed by beta-glucosidase: 109269604.
Prunasin <=> Amygdalin. Prunasin + D-Glucose <=> Amygdalin + H2O (R02985, EC 3.2.1.21). Catalysed by beta-glucosidase: 109269604.
Quercetin <=> Isoquercitrin. Isoquercitrin + H2O <=> Quercetin + beta-D-Glucose (R13065, EC 3.2.1.21). Catalysed by beta-glucosidase: 109269604.
4-Coumaryl alcohol <=> p-Hydroxyphenyl lignin (R04007, EC 1.11.1.7). Catalysed by peroxiredoxin 6: PRDX6 (109252554).
Coniferyl alcohol <=> Guaiacyl lignin (R02596, EC 1.11.1.7). Catalysed by peroxiredoxin 6: PRDX6.
Sinapyl alcohol <=> Syringyl lignin (R03919, EC 1.11.1.7). Catalysed by peroxiredoxin 6: PRDX6.
cis-Aconitate <=> Itaconate. cis-Aconitate <=> Itaconate + CO2 (R02243, EC 4.1.1.6). Catalysed by aconitate decarboxylase: ACOD1 (109264209).
Citrate <=> beta-Citryl-L-glutamate. ATP + Citrate + L-Glutamate <=> ADP + Orthophosphate + beta-Citryl-L-glutamate (R10677, EC 6.3.1.17). Catalysed by beta-citrylglutamate/N-acetylaspartylglutamate synthase: RIMKLB (109276058).
3-Phospho-D-glyceroyl phosphate <=> 2,3-Bisphospho-D-glycerate (R01662, EC 5.4.2.4). Catalysed by bisphosphoglycerate/phosphoglycerate mutase: BPGM.
2,3-Bisphospho-D-glycerate <=> 3-Phospho-D-glycerate. 2,3-Bisphospho-D-glycerate + Protein histidine <=> 3-Phospho-D-glycerate + Protein N(tau)-phospho-L-histidine (R01516, EC 5.4.2.11). Catalysed by bisphosphoglycerate/phosphoglycerate mutase: BPGM.
2,3-Bisphospho-D-glycerate <=> 2-Phospho-D-glycerate. 2,3-Bisphospho-D-glycerate + H2O <=> 2-Phospho-D-glycerate + Orthophosphate (R09532, EC 3.1.3.80). Catalysed by multiple inositol-polyphosphate phosphatase / 2,3-bisphosphoglycerate 3-phosphatase: MINPP1 (109255399).
GTP <=> GMP. GTP + H2O <=> GMP + Diphosphate (R00426, EC 3.6.1.9). Catalysed by ectonucleotide pyrophosphatase/phosphodiesterase family member 1/3: ENPP1, ENPP3.
GMP <=> GDP. GDP + H2O <=> GMP + Orthophosphate (R00328, EC 3.6.1.5, 3.6.1.6). Catalysed by apyrase: ENTPD3, ENTPD8, ENTPD1; ectonucleoside triphosphate diphosphohydrolase 5/6: ENTPD5 (109253818), ENTPD6 (109259576); soluble calcium-activated nucleotidase 1: CANT1 (109276834); ectonucleoside triphosphate diphosphohydrolase 4: ENTPD4 (109277329).
GDP <=> GTP. GTP + H2O <=> GDP + Orthophosphate (R00335, EC 3.6.1.5). Catalysed by apyrase: ENTPD3, ENTPD8, ENTPD1.
Guanosine 3'-diphosphate 5'-triphosphate <=> Guanosine 3',5'-bis(diphosphate). Guanosine 3'-diphosphate 5'-triphosphate + H2O <=> Guanosine 3',5'-bis(diphosphate) + Orthophosphate (R03409, EC 3.6.1.11). Catalysed by exopolyphosphatase: PRUNE1 (109257012).
Guanosine 3',5'-bis(diphosphate) <=> GDP. Guanosine 3',5'-bis(diphosphate) + H2O <=> GDP + Diphosphate (R00336, EC 3.1.7.2). Catalysed by guanosine-3',5'-bis(diphosphate) 3'-pyrophosphohydrolase: HDDC3 (109273470).
GDP <=> GTP. GTP + Pyruvate <=> GDP + Phosphoenolpyruvate (R00430, EC 2.7.1.40). Catalysed by pyruvate kinase isozymes R/L: PKLR.
GTP <=> 3',5'-Cyclic GMP. GTP <=> 3',5'-Cyclic GMP + Diphosphate (R00434, EC 4.6.1.1, 4.6.1.2). Catalysed by adenylate cyclase 1: ADCY1 (109267948); adenylate cyclase 2: ADCY2 (109267830); adenylate cyclase 3: ADCY3 (109267527); adenylate cyclase 4: ADCY4 (109254969); adenylate cyclase 5: ADCY5 (109266493); adenylate cyclase 6: ADCY6 (109249043); adenylate cyclase 7: ADCY7 (109270953); adenylate cyclase 8: ADCY8 (109273118); adenylate cyclase 9: ADCY9 (109278247); adenylate cyclase 10: ADCY10 (109251769), 109271587; guanylate cyclase soluble subunit alpha: GUCY1A1 (109262490), GUCY1A2 (109278730); guanylate cyclase soluble subunit beta: GUCY1B1 (109262488); heat-stable enterotoxin receptor: GUCY2C (109268647); guanylate cyclase 2D/E: GUCY2D (109245911), 109267234; guanylate cyclase 2F: GUCY2F (109253662); atrial natriuretic peptide receptor 1: NPR1 (109256259); atrial natriuretic peptide receptor 2: NPR2 (109270151); guanylate cyclase 2G: 109272691.
3',5'-Cyclic GMP <=> GMP. 3',5'-Cyclic GMP + H2O <=> GMP (R01234, EC 3.1.4.17, 3.1.4.35). Catalysed by rod cGMP-specific 3',5'-cyclic phosphodiesterase subunit alpha: PDE6A (109275940); cGMP-inhibited 3',5'-cyclic phosphodiesterase B: PDE3B (109271173); dual 3',5'-cyclic-AMP and -GMP phosphodiesterase 11: PDE11A (109273644); calcium/calmodulin-dependent 3',5'-cyclic nucleotide phosphodiesterase: PDE1B (109249259), PDE1C (109263935), PDE1A (109274012); rod cGMP-specific 3',5'-cyclic phosphodiesterase subunit beta: PDE6B (109259323); cone cGMP-specific 3',5'-cyclic phosphodiesterase subunit alpha': PDE6C (109264671); retinal rod rhodopsin-sensitive cGMP 3',5'-cyclic phosphodiesterase subunit delta: PDE6D (109264910); retinal rod rhodopsin-sensitive cGMP 3',5'-cyclic phosphodiesterase subunit gamma: PDE6G (109276783); retinal cone rhodopsin-sensitive cGMP 3',5'-cyclic phosphodiesterase subunit gamma: PDE6H (109268659); high affinity cGMP-specific 3',5'-cyclic phosphodiesterase 9: PDE9A (109256928); cGMP-specific 3',5'-cyclic phosphodiesterase: PDE5A (109248689); cGMP-dependent 3',5'-cyclic phosphodiesterase: PDE2A (109267147); cAMP and cAMP-inhibited cGMP 3',5'-cyclic phosphodiesterase 10: PDE10A (109245409); cGMP-inhibited 3',5'-cyclic phosphodiesterase A: PDE3A (109268687).
Guanine <=> GMP. GMP + Diphosphate <=> Guanine + 5-Phospho-alpha-D-ribose 1-diphosphate (R01229, EC 2.4.2.8). Catalysed by hypoxanthine phosphoribosyltransferase: HPRT1 (109253727).
Xanthine <=> Xanthosine 5'-phosphate. Xanthosine 5'-phosphate + Diphosphate <=> Xanthine + 5-Phospho-alpha-D-ribose 1-diphosphate (R02142, EC 2.4.2.8). Catalysed by hypoxanthine phosphoribosyltransferase: HPRT1.
Xanthosine 5'-phosphate <=> Xanthosine. Xanthosine 5'-phosphate + H2O <=> Xanthosine + Orthophosphate (R02719, EC 3.1.3.5). Catalysed by 5'-nucleotidase: NT5M, NT5C1A, NT5C1B, NT5C2, NT5C; 5'-nucleotidase: NT5E.
Xanthosine <=> Xanthine. Xanthosine + Orthophosphate <=> Xanthine + alpha-D-Ribose 1-phosphate (R02297, EC 2.4.2.1). Catalysed by purine-nucleoside phosphorylase: PNP.
1-Methylxanthine <=> 1,7-Dimethylxanthine. 1,7-Dimethylxanthine <=> 1-Methylxanthine (R07943, EC 1.14.14.1). Catalysed by cytochrome P450 family 1 subfamily A2: CYP1A2.
1,7-Dimethylxanthine <=> 5-Acetylamino-6-formylamino-3-methyluracil (R07940, EC 2.3.1.5). Catalysed by arylamine N-acetyltransferase: 109262233.
1,7-Dimethylxanthine <=> 1,7-Dimethyluric acid (R07945, EC 1.14.14.1). Catalysed by cytochrome P450 family 1 subfamily A2: CYP1A2.
1,7-Dimethylxanthine <=> 1,7-Dimethyluric acid. 1,7-Dimethylxanthine + Oxygen + H2O <=> 1,7-Dimethyluric acid + Hydrogen peroxide (R07977, EC 1.17.3.2). Catalysed by xanthine dehydrogenase/oxidase: 109261405, XDH.
dGTP <=> dGMP. dGTP + H2O <=> dGMP + Diphosphate (R01855, EC 3.6.1.-). Catalysed by XTP/dITP diphosphohydrolase: ITPA (109274773).
Deoxyguanosine <=> dGMP. ATP + Deoxyguanosine <=> ADP + dGMP (R01967, EC 2.7.1.113). Catalysed by deoxycitidine/deoxyadenosine/deoxyguanosine kinase: DCK (109278016); deoxyguanosine kinase: DGUOK (109262952).
Deoxyguanosine <=> dGMP. dGMP + H2O <=> Deoxyguanosine + Orthophosphate (R01968, EC 3.1.3.5, 3.1.3.89). Catalysed by 5'-nucleotidase: NT5M, NT5C1A, NT5C1B, NT5C2, NT5C; 5'-deoxynucleotidase: HDDC2 (109248501); 5'-nucleotidase: NT5E.
Deoxyguanosine <=> Guanine. Deoxyguanosine + Orthophosphate <=> Guanine + 2-Deoxy-D-ribose 1-phosphate (R01969, EC 2.4.2.1). Catalysed by purine-nucleoside phosphorylase: PNP.
Dihydrofolate <=> Folate. Dihydrofolate + NAD+ <=> Folate + NADH + H+ (R02235, EC 1.5.1.3). Catalysed by dihydrofolate reductase: DHFR.
Folate <=> Tetrahydrofolate. Tetrahydrofolate + 2 NAD+ <=> Folate + 2 NADH + 2 H+ (R00937, EC 1.5.1.3). Catalysed by dihydrofolate reductase: DHFR.
Tetrahydrofolate <=> 10-Formyltetrahydrofolate. 10-Formyltetrahydrofolate + NADP+ + H2O <=> Tetrahydrofolate + CO2 + NADPH + H+ (R00941, EC 1.5.1.6). Catalysed by formyltetrahydrofolate dehydrogenase: ALDH1L1 (109261178), ALDH1L2 (109265446).
5,10-Methylenetetrahydrofolate <=> 5-Methyltetrahydrofolate. 5-Methyltetrahydrofolate + NADP+ <=> 5,10-Methylenetetrahydrofolate + NADPH + H+ (R01224, EC 1.5.1.53). Catalysed by methylenetetrahydrofolate reductase (NADPH): MTHFR (109274118).
Tetrahydrofolate <=> Folinic acid. Folinic acid + L-Glutamate <=> Tetrahydrofolate + N-Formyl-L-glutamate (R03189, EC 2.1.2.5). Catalysed by glutamate formiminotransferase / formiminotetrahydrofolate cyclodeaminase: FTCD.
Folinic acid <=> 5,10-Methenyltetrahydrofolate. ATP + Folinic acid + H+ <=> ADP + Orthophosphate + 5,10-Methenyltetrahydrofolate (R02301, EC 6.3.3.2). Catalysed by 5-formyltetrahydrofolate cyclo-ligase: MTHFS (109273568).
5,10-Methenyltetrahydrofolate <=> 5-Formiminotetrahydrofolate. 5-Formiminotetrahydrofolate + H+ <=> 5,10-Methenyltetrahydrofolate + Ammonia (R02302, EC 4.3.1.4). Catalysed by glutamate formiminotransferase / formiminotetrahydrofolate cyclodeaminase: FTCD.
Tetrahydrofolate <=> 10-Formyltetrahydrofolate. L-Methionyl-tRNA + 10-Formyltetrahydrofolate <=> Tetrahydrofolate + N-Formylmethionyl-tRNA (R03940, EC 2.1.2.9). Catalysed by methionyl-tRNA formyltransferase: MTFMT (109262846).
Tetrahydrofolate <=> 5,10-Methenyltetrahydrofolate. 5'-Phosphoribosylglycinamide + 5,10-Methenyltetrahydrofolate + H2O <=> 5'-Phosphoribosyl-N-formylglycinamide + Tetrahydrofolate (R04326, EC 2.1.2.2). Catalysed by phosphoribosylamine--glycine ligase / phosphoribosylglycinamide formyltransferase / phosphoribosylformylglycinamidine cyclo-ligase: GART.
Folate <=> Tetrahydrofolate. Tetrahydrofolate + 2 NADP+ <=> Folate + 2 NADPH + 2 H+ (R00940, EC 1.5.1.3). Catalysed by dihydrofolate reductase: DHFR.
Dihydrofolate <=> Folate. Dihydrofolate + NADP+ <=> Folate + NADPH + H+ (R02236, EC 1.5.1.3). Catalysed by dihydrofolate reductase: DHFR.
L-Methionine <=> 4-Methylthio-2-oxobutanoic acid. L-Methionine + H2O + Oxygen <=> 4-Methylthio-2-oxobutanoic acid + Ammonia + Hydrogen peroxide (R00648, EC 1.4.3.2). Catalysed by L-amino-acid oxidase: IL4I1, 109254834.
Methanethiol <=> Hydrogen sulfide. Methanethiol + Oxygen + H2O <=> Hydrogen sulfide + Formaldehyde + Hydrogen peroxide (R01851, EC 1.8.3.4). Catalysed by methanethiol oxidase: SELENBP1 (109257005).
Thiosulfate <=> Sulfite. Thiosulfate + Cyanide ion <=> Sulfite + Thiocyanate (R01931, EC 2.8.1.1). Catalysed by thiosulfate/3-mercaptopyruvate sulfurtransferase: TST, MPST.
ADP <=> AMP. ADP + H2O <=> AMP + Orthophosphate (R00122, EC 3.6.1.5). Catalysed by apyrase: ENTPD3, ENTPD8, ENTPD1.
AMP <=> Adenosine. ATP + Adenosine <=> ADP + AMP (R00185, EC 2.7.1.20). Catalysed by adenosine kinase: ADK (109264431).
Adenosine <=> Adenine. Adenosine + Orthophosphate <=> Adenine + alpha-D-Ribose 1-phosphate (R01561, EC 2.4.2.1). Catalysed by purine-nucleoside phosphorylase: PNP; purine-nucleoside/S-methyl-5'-thioadenosine phosphorylase / adenosine deaminase: LACC1.
AMP <=> Adenine. AMP + Diphosphate <=> Adenine + 5-Phospho-alpha-D-ribose 1-diphosphate (R00190, EC 2.4.2.7). Catalysed by adenine phosphoribosyltransferase: APRT (109245538).
P1,P4-Bis(5'-adenosyl)tetraphosphate <=> ATP. P1,P4-Bis(5'-adenosyl)tetraphosphate + H2O <=> ATP + AMP (R00184, EC 3.6.1.17). Catalysed by bis(5'-nucleosidyl)-tetraphosphatase: NUDT2 (109252028).
ATP <=> AMP. ATP + H2O <=> AMP + Diphosphate (R00087, EC 3.6.1.9). Catalysed by ectonucleotide pyrophosphatase/phosphodiesterase family member 1/3: ENPP1, ENPP3.
ATP <=> 3',5'-Cyclic AMP. ATP <=> 3',5'-Cyclic AMP + Diphosphate (R00089, EC 4.6.1.1). Catalysed by adenylate cyclase 1: ADCY1; adenylate cyclase 2: ADCY2; adenylate cyclase 3: ADCY3; adenylate cyclase 4: ADCY4; adenylate cyclase 5: ADCY5; adenylate cyclase 6: ADCY6; adenylate cyclase 7: ADCY7; adenylate cyclase 8: ADCY8; adenylate cyclase 9: ADCY9; adenylate cyclase 10: ADCY10, 109271587.
3',5'-Cyclic AMP <=> AMP. 3',5'-Cyclic AMP + H2O <=> AMP (R00191, EC 3.1.4.17, 3.1.4.53). Catalysed by cAMP-specific phosphodiesterase 4: PDE4D (109246432), PDE4C (109247614), PDE4A (109254111), PDE4B (109266724); cGMP-inhibited 3',5'-cyclic phosphodiesterase B: PDE3B; dual 3',5'-cyclic-AMP and -GMP phosphodiesterase 11: PDE11A; calcium/calmodulin-dependent 3',5'-cyclic nucleotide phosphodiesterase: PDE1B, PDE1C, PDE1A; cGMP-dependent 3',5'-cyclic phosphodiesterase: PDE2A; high affinity cAMP-specific 3',5'-cyclic phosphodiesterase 7: PDE7B (109249886), PDE7A (109250230); high affinity cAMP-specific and IBMX-insensitive 3',5'-cyclic phosphodiesterase 8: PDE8A (109273504), PDE8B (109274959); cAMP and cAMP-inhibited cGMP 3',5'-cyclic phosphodiesterase 10: PDE10A; cGMP-inhibited 3',5'-cyclic phosphodiesterase A: PDE3A.
dATP <=> dADP. dATP + Pyruvate <=> dADP + Phosphoenolpyruvate (R01138, EC 2.7.1.40). Catalysed by pyruvate kinase isozymes R/L: PKLR.
dADP <=> dAMP. ATP + dAMP <=> ADP + dADP (R01547, EC 2.7.4.3). Catalysed by adenylate kinase: AK5, AK8, AK1, AK2, 109255987, AK4, AK7; adenylate kinase: AK6; adenylate/nucleoside-diphosphate kinase: AK9.
dAMP <=> Deoxyadenosine. dAMP + H2O <=> Deoxyadenosine + Orthophosphate (R02088, EC 3.1.3.5, 3.1.3.89). Catalysed by 5'-nucleotidase: NT5M, NT5C1A, NT5C1B, NT5C2, NT5C; 5'-deoxynucleotidase: HDDC2; 5'-nucleotidase: NT5E.
Deoxyadenosine <=> Deoxyinosine. Deoxyadenosine + H2O <=> Deoxyinosine + Ammonia (R02556, EC 3.5.4.4). Catalysed by adenosine deaminase: ADA; adenosine deaminase CECR1: ADA2.
Deoxyadenosine <=> Adenine. Deoxyadenosine + Orthophosphate <=> Adenine + 2-Deoxy-D-ribose 1-phosphate (R02557, EC 2.4.2.1). Catalysed by purine-nucleoside phosphorylase: PNP.
dAMP <=> Deoxyadenosine. ATP + Deoxyadenosine <=> ADP + dAMP (R02089, EC 2.7.1.76). Catalysed by deoxycitidine/deoxyadenosine/deoxyguanosine kinase: DCK.
Sulfite <=> Sulfate. Sulfite + Oxygen + H2O <=> Sulfate + Hydrogen peroxide (R00533, EC 1.8.3.1). Catalysed by sulfite oxidase: SUOX (109270308).
Hydrogen sulfide <=> S-Sulfanylglutathione. Hydrogen sulfide + Glutathione + Quinone <=> S-Sulfanylglutathione + Hydroquinone (R11929, EC 1.8.5.8). Catalysed by eukaryotic sulfide quinone oxidoreductase: SQOR (109263034).
S-Sulfanylglutathione <=> Sulfite. S-Sulfanylglutathione + Oxygen + H2O <=> Glutathione + Sulfite (R08678, EC 1.13.11.18). Catalysed by sulfur dioxygenase: ETHE1 (109258021).
Cob(I)yrinate a,c diamide <=> Adenosyl cobyrinate a,c diamide. Cob(I)yrinate a,c diamide + ATP <=> Adenosyl cobyrinate a,c diamide + Triphosphate (R05220, EC 2.5.1.17). Catalysed by cob(I)alamin adenosyltransferase: MMAB.
1-(5'-Phosphoribosyl)-5-amino-4-imidazolecarboxamide <=> 5-Amino-4-imidazolecarboxyamide. 1-(5'-Phosphoribosyl)-5-amino-4-imidazolecarboxamide + Diphosphate <=> 5-Amino-4-imidazolecarboxyamide + 5-Phospho-alpha-D-ribose 1-diphosphate (R04378, EC 2.4.2.7). Catalysed by adenine phosphoribosyltransferase: APRT.
Hypoxanthine <=> Deoxyinosine. Deoxyinosine + Orthophosphate <=> Hypoxanthine + 2-Deoxy-D-ribose 1-phosphate (R02748, EC 2.4.2.1). Catalysed by purine-nucleoside phosphorylase: PNP.
IMP <=> Hypoxanthine. IMP + Diphosphate <=> Hypoxanthine + 5-Phospho-alpha-D-ribose 1-diphosphate (R01132, EC 2.4.2.8). Catalysed by hypoxanthine phosphoribosyltransferase: HPRT1.
IMP <=> GMP. IMP + Ammonia + NADP+ <=> GMP + NADPH + H+ (R01134, EC 1.7.1.7). Catalysed by GMP reductase: GMPR (109249601), GMPR2 (109254983).
Dimethylallyl diphosphate <=> tRNA containing 6-isopentenyladenosine. Dimethylallyl diphosphate + tRNA adenine <=> Diphosphate + tRNA containing 6-isopentenyladenosine (R01122, EC 2.5.1.75). Catalysed by tRNA dimethylallyltransferase: TRIT1 (109254849).
3-Methyl-2-oxobutanoic acid <=> [Dihydrolipoyllysine-residue (2-methylpropanoyl)transferase] S-(2-methylpropanoyl)dihydrolipoyllysine. 3-Methyl-2-oxobutanoic acid + Enzyme N6-(lipoyl)lysine <=> [Dihydrolipoyllysine-residue (2-methylpropanoyl)transferase] S-(2-methylpropanoyl)dihydrolipoyllysine + CO2 (R01701, EC 1.2.4.4). Catalysed by 2-oxoisovalerate dehydrogenase E1 component subunit alpha: BCKDHA; 2-oxoisovalerate dehydrogenase E1 component subunit beta: BCKDHB.
2-Oxobutanoate <=> 2-(alpha-Hydroxypropyl)thiamine diphosphate. 2-Oxobutanoate + Thiamin diphosphate <=> 2-(alpha-Hydroxypropyl)thiamine diphosphate + CO2 (R10996, EC 1.2.4.4). Catalysed by 2-oxoisovalerate dehydrogenase E1 component subunit alpha: BCKDHA; 2-oxoisovalerate dehydrogenase E1 component subunit beta: BCKDHB.
2-(alpha-Hydroxypropyl)thiamine diphosphate <=> Enzyme N6-(S-propyldihydrolipoyl)lysine. 2-(alpha-Hydroxypropyl)thiamine diphosphate + Enzyme N6-(lipoyl)lysine <=> Enzyme N6-(S-propyldihydrolipoyl)lysine + Thiamin diphosphate (R10997, EC 1.2.4.4). Catalysed by 2-oxoisovalerate dehydrogenase E1 component subunit alpha: BCKDHA; 2-oxoisovalerate dehydrogenase E1 component subunit beta: BCKDHB.
(S)-3-Methyl-2-oxopentanoic acid <=> [Dihydrolipoyllysine-residue (2-methylpropanoyl)transferase] S-(2-methylbutanoyl)dihydrolipoyllysine. (S)-3-Methyl-2-oxopentanoic acid + Enzyme N6-(lipoyl)lysine <=> [Dihydrolipoyllysine-residue (2-methylpropanoyl)transferase] S-(2-methylbutanoyl)dihydrolipoyllysine + CO2 (R04225, EC 1.2.4.4). Catalysed by 2-oxoisovalerate dehydrogenase E1 component subunit alpha: BCKDHA; 2-oxoisovalerate dehydrogenase E1 component subunit beta: BCKDHB.
(S)-2-Methylbutanoyl-CoA <=> [Dihydrolipoyllysine-residue (2-methylpropanoyl)transferase] S-(2-methylbutanoyl)dihydrolipoyllysine. (S)-2-Methylbutanoyl-CoA + Enzyme N6-(dihydrolipoyl)lysine <=> CoA + [Dihydrolipoyllysine-residue (2-methylpropanoyl)transferase] S-(2-methylbutanoyl)dihydrolipoyllysine (R03174, EC 2.3.1.168). Catalysed by 2-oxoisovalerate dehydrogenase E2 component (dihydrolipoyl transacylase): DBT.
D-Fructose <=> D-Fructose 6-phosphate. ATP + D-Fructose <=> ADP + D-Fructose 6-phosphate (R00760, EC 2.7.1.1). Catalysed by hexokinase: HK2, HK1, HKDC1, HK3.
D-Fructose <=> D-Fructose 1-phosphate. ATP + D-Fructose <=> ADP + D-Fructose 1-phosphate (R00866, EC 2.7.1.3). Catalysed by ketohexokinase: KHK (109267095).
D-Fructose 1-phosphate <=> Glycerone phosphate. D-Fructose 1-phosphate <=> Glycerone phosphate + D-Glyceraldehyde (R02568, EC 4.1.2.13). Catalysed by fructose-bisphosphate aldolase, class I: ALDOC, ALDOA, 109262924, ALDOB.
alpha-D-Glucose <=> beta-D-Glucose (R01602, EC 5.1.3.3). Catalysed by aldose 1-epimerase: GALM.
beta-D-Glucose <=> beta-D-Glucose 6-phosphate. ATP + beta-D-Glucose <=> ADP + beta-D-Glucose 6-phosphate (R01600, EC 2.7.1.1, 2.7.1.2). Catalysed by hexokinase: HK2, HK1, HKDC1, HK3; glucokinase: GCK.
beta-D-Glucose <=> beta-D-Glucose 6-phosphate. beta-D-Glucose + ADP <=> beta-D-Glucose 6-phosphate + AMP (R09086, EC 2.7.1.147). Catalysed by ADP-dependent glucokinase: ADPGK.
alpha-D-Glucose <=> Dextrin. Dextrin + H2O <=> D-Glucose + Dextrin (R01791, EC 3.2.1.10, 3.2.1.3). Catalysed by sucrase-isomaltase: SI (109262083); maltase-glucoamylase: MGAM2 (109269136), MGAM (109269137).
alpha-D-Glucose 6-phosphate <=> alpha-D-Glucose. alpha-D-Glucose 6-phosphate + H2O <=> alpha-D-Glucose + Orthophosphate (R01788, EC 3.1.3.9). Catalysed by glucose-6-phosphatase: G6PC3 (109258179), G6PC1 (109258593), G6PC2 (109269808).
(Man)1 (Ser/Thr)1 <=> (GlcNAc)1 (Man)1 (Ser/Thr)1. UDP-N-acetyl-D-glucosamine + G13027 <=> UDP + G13026 (R07619, EC 2.4.1.-). Catalysed by beta-1,2-N-acetylglucosaminyltransferase: POMGNT1 (109266951).
(GlcNAc)1 (Man)1 (Ser/Thr)1 <=> (GlcNAc)2 (Man)1 (Ser/Thr)1. UDP-N-acetyl-D-glucosamine + G13026 <=> UDP + G13028 (R07621, EC 2.4.1.-). Catalysed by mannosyl alpha-1,6-glycoprotein beta-1,6-N-acetyl-glucosaminyltransferase, isozyme B: MGAT5B.
CTP <=> CMP. CTP + H2O <=> CMP + Diphosphate (R00515, EC 3.6.1.9, 3.6.1.-). Catalysed by ectonucleotide pyrophosphatase/phosphodiesterase family member 1/3: ENPP1, ENPP3; putative bifunctional nucleoside triphosphate pyrophosphatase / methyltransferase: ASMTL (109256145).
CMP <=> Cytidine. CMP + H2O <=> Cytidine + Orthophosphate (R00511, EC 3.1.3.5, 3.1.3.91). Catalysed by 5'-nucleotidase: NT5M, NT5C1A, NT5C1B, NT5C2, NT5C; 5'-nucleotidase: NT5E; 7-methylguanosine nucleotidase: NT5C3B (109258580), NT5C3A (109263943).
Cytidine <=> Uridine. Cytidine + H2O <=> Uridine + Ammonia (R01878, EC 3.5.4.5). Catalysed by cytidine deaminase: CDA (109274246).
Malonate <=> Malonyl-CoA. ATP + Malonate + CoA <=> AMP + Diphosphate + Malonyl-CoA (R12300, EC 6.2.1.76, 6.2.1.-). Catalysed by malonyl-CoA/methylmalonyl-CoA synthetase: ACSF3.
CMP <=> Cytidine. ATP + Cytidine <=> ADP + CMP (R00513, EC 2.7.1.48). Catalysed by uridine kinase: UCK1 (109250004), UCKL1 (109253342), UCK2 (109276624).
CMP <=> Cytidine. UTP + Cytidine <=> UDP + CMP (R00516). Catalysed by uridine kinase: UCK1, UCKL1, UCK2.
CMP <=> Cytidine. GTP + Cytidine <=> GDP + CMP (R00517, EC 2.7.1.48). Catalysed by uridine kinase: UCK1, UCKL1, UCK2.
CMP <=> Cytidine. dATP + Cytidine <=> dADP + CMP (R01548). Catalysed by uridine kinase: UCK1, UCKL1, UCK2.
CMP <=> Cytidine. dGTP + Cytidine <=> dGDP + CMP (R02091). Catalysed by uridine kinase: UCK1, UCKL1, UCK2.
CMP <=> Cytidine. dCTP + Cytidine <=> dCDP + CMP (R02371). Catalysed by uridine kinase: UCK1, UCKL1, UCK2.
CMP <=> Cytidine. dUTP + Cytidine <=> dUDP + CMP (R02372). Catalysed by uridine kinase: UCK1, UCKL1, UCK2.
CTP <=> CDP. CTP + H2O <=> CDP + Orthophosphate (R00569, EC 3.6.1.5). Catalysed by apyrase: ENTPD3, ENTPD8, ENTPD1.
CDP <=> CMP. ATP + CMP <=> ADP + CDP (R00512, EC 2.7.4.14). Catalysed by UMP-CMP kinase: CMPK1; UMP-CMP kinase 2, mitochondrial: CMPK2.
CDP <=> CMP. CDP + H2O <=> CMP + Orthophosphate (R00514, EC 3.6.1.5). Catalysed by apyrase: ENTPD3, ENTPD8, ENTPD1.
dCTP <=> dCMP. dCTP + H2O <=> dCMP + Diphosphate (R01668, EC 3.6.1.12). Catalysed by dCTP diphosphatase: DCTPP1 (109258999).
UTP <=> UDP. UTP + H2O <=> UDP + Orthophosphate (R00159, EC 3.6.1.5). Catalysed by apyrase: ENTPD3, ENTPD8, ENTPD1.
dUDP <=> dUMP. ATP + dUMP <=> ADP + dUDP (R02098, EC 2.7.4.9). Catalysed by dTMP kinase: DTYMK.
dUMP <=> dCMP. dCMP + H2O <=> dUMP + Ammonia (R01663, EC 3.5.4.12). Catalysed by dCMP deaminase: DCTD (109251048).
L-Lysine + Biotin <=> Biocytin. Biocytin + H2O <=> Biotin + L-Lysine (R01077, EC 3.5.1.12). Catalysed by biotinidase: BTD (109258837).
